One subsystem of 698959.3 (emmamglass/bacterialvaginosis_interactions), a genome-scale metabolic model of Gardnerella pickettii 00703C2mash: 7 reactions and 7 genes.
The model file names no subsystems; reactions are grouped by the subsystem or pathway that their identifiers have in BiGG, VMH, KEGG or MetaCyc, so a group may be only a fragment of its pathway.
The model names genes by KEGG entries, such as actz:CWT12_07370. These are probably homologs, not this organism's own genes.

- D-Mannose1-phosphate ⇌ D-mannose-6-phosphate in the cytosol. D-Mannose 6-phosphate 1,6-phosphomutase (EC 5.4.2.8), encoded by actz:CWT12_07370.
- L-Fuculose1-phosphate ⇌ Glycerone-phosphate + L-Lactaldehyde in the cytosol. L-Fuculose-1-Phosphate Lactaldehyde-Lyase (EC 4.1.2.17), encoded by rpne:NCTC8284_00979.
- D-fructose-1-phosphate ⇌ D-Glyceraldehyde + Glycerone-phosphate in the cytosol. D-Fructose 1-phosphate D-glyceraldehyde-3-phosphate-lyase (EC 4.1.2.13), encoded by gvg:HMPREF0421_20056.
- L-Fucose + NAD ⇌ L-Fucono-1,5-lactone + NADH + H+ in the cytosol. L-fucose:NAD+ 1-oxidoreductase (EC 1.1.1.122), encoded by gvg:HMPREF0421_20694.
- ATP + D-Fructose ⇌ ADP + H+ + 6-O-phosphonato-beta-D-fructofuranose in the cytosol. ATP:D-fructose 6-phosphotransferase (EC 2.7.1.1, 2.7.1.4), encoded by gvh:HMPREF9231_0350.
- L-Fuconate → 2-Dehydro-3-deoxy-L-fuconate + H2O in the cytosol. L-Fuconate hydro-lyase (EC 4.2.1.68), encoded by gvg:HMPREF0421_20695.
- GTP + D-Mannose1-phosphate → PPi + GDP-mannose in the cytosol. Mannose-1-Phosphate Guanylyltransferase (EC 2.7.7.13), encoded by ful:C4N20_04100.

Genes: actz:CWT12_07370, rpne:NCTC8284_00979, gvg:HMPREF0421_20694, gvh:HMPREF9231_0350, gvg:HMPREF0421_20056, gvg:HMPREF0421_20695, ful:C4N20_04100

Subsystem: Fructose and mannose metabolism